# Cardiolipin Biosynthesis CL(i-12:0/a-13:0/i-14:0/i-15:0) (SMP0049598, PW050506)

Organism: Homo sapiens
Category: Disease

## Summary
Cardiolipin (CL) is an important component of the inner mitochondrial membrane where it constitutes about 20% of the total lipid composition. It is essential for the optimal function of numerous enzymes that are involved in mitochondrial energy metabolism. (Wikipedia) Cardiolipin biosynthesis occurs mainly in the mitochondria, but there also exists an alternative synthesis route for CDP-diacylglycerol that takes place in the endoplasmic reticulum. This second route may supplement this pathway. All membrane-localized enzymes are coloured dark green in the image. First, dihydroxyacetone phosphate (or glycerone phosphate) from glycolysis is used by the cytosolic enzyme glycerol-3-phosphate dehydrogenase [NAD(+)] to synthesize sn-glycerol 3-phosphate. Second, the mitochondrial outer membrane enzyme glycerol-3-phosphate acyltransferase esterifies an acyl-group to the sn-1 position of sn-glycerol 3-phosphate to form 1-acyl-sn-glycerol 3-phosphate (lysophosphatidic acid or LPA). Third, the enzyme 1-acyl-sn-glycerol-3-phosphate acyltransferase converts LPA into phosphatidic acid (PA or 1,2-diacyl-sn-glycerol 3-phosphate) by esterifying an acyl-group to the sn-2 position of the glycerol backbone. PA is then transferred to the inner mitochondrial membrane to continue cardiolipin synthesis. Fourth, magnesium-dependent phosphatidate cytidylyltransferase catalyzes the conversion of PA into CDP-diacylglycerol. Fifth, CDP-diacylglycerol--glycerol-3-phosphate 3-phosphatidyltransferase synthesizes phosphatidylglycerophosphate (PGP). Sixth, phosphatidylglycerophosphatase and protein-tyrosine phosphatase dephosphorylates PGP to form phosphatidylglycerol (PG). Last, cardiolipin synthase catalyzes the synthesis of cardiolipin by transferring a phosphatidyl group from a second CDP-diacylglycerol to PG. It requires a divalent metal cation cofactor. Newly synthesized cardiolipins undergo remodeling, a process carried out by the enzyme tafazzin. A mutated tafazzin gene disrupts this post-synthetic remodeling and causes Barth syndrome (BTHS), an X-linked human disease (PMID: 16973164). BTHS patients seem to lack acyl specificity and consequently, many potential cardiolipin species can exist (PMID: 16226238).

## Reactions and transport
1. NADH + Dihydroxyacetone phosphate + Hydrogen Ion => NAD + Glycerol 3-phosphate; enzyme: Glycerol-3-phosphate dehydrogenase [NAD(+)], cytoplasmic (GPD1)
2. Isododecanoyl-CoA + Glycerol 3-phosphate => Coenzyme A + LPA(i-12:0/0:0); enzyme: Glycerol-3-phosphate acyltransferase 1, mitochondrial (GPAM)
3. LPA(i-12:0/0:0) + Anteisotridecanoyl-CoA => Coenzyme A + PA(i-12:0/a-13:0); enzyme: 1-acyl-sn-glycerol-3-phosphate acyltransferase epsilon (AGPAT5)
4. Cytidine triphosphate + PA(i-12:0/a-13:0) => CDP-DG(i-12:0/a-13:0) + Pyrophosphate; enzyme: Phosphatidate cytidylyltransferase 2 (CDS2); EC 2.7.7.41
5. CDP-DG(i-12:0/a-13:0) + Glycerol 3-phosphate => Cytidine monophosphate + PGP(i-12:0/a-13:0); enzyme: CDP-diacylglycerol--glycerol-3-phosphate 3-phosphatidyltransferase, mitochondrial (PGS1); EC 2.7.8.5
6. Water + PGP(i-12:0/a-13:0) => PG(i-12:0/a-13:0) + Phosphate; enzyme: Phosphatidylglycerophosphatase and protein-tyrosine phosphatase 1 (PTPMT1)
7. CDP-DG(i-14:0/i-15:0) + PG(i-12:0/a-13:0) => Cytidine monophosphate + CL(i-12:0/a-13:0/i-14:0/i-15:0); enzyme: Cardiolipin synthase (CRLS1)

## Linked pathways
Glycolysis via Dihydroxyacetone phosphate

## Proteins
Phosphatidate cytidylyltransferase 2 (CDS2, O95674); Cardiolipin synthase (CRLS1, Q9UJA2); CDP-diacylglycerol--glycerol-3-phosphate 3-phosphatidyltransferase, mitochondrial (PGS1, Q32NB8); Glycerol-3-phosphate acyltransferase 1, mitochondrial (GPAM, Q9HCL2); Glycerol-3-phosphate dehydrogenase [NAD(+)], cytoplasmic (GPD1, P21695); Phosphatidylglycerophosphatase and protein-tyrosine phosphatase 1 (PTPMT1, Q8WUK0); 1-acyl-sn-glycerol-3-phosphate acyltransferase epsilon (AGPAT5, Q9NUQ2)

## Metabolites
Anteisotridecanoyl-CoA; CDP-DG(i-12:0/a-13:0); CDP-DG(i-14:0/i-15:0); CL(i-12:0/a-13:0/i-14:0/i-15:0); Coenzyme A; Cytidine monophosphate; Cytidine triphosphate; Dihydroxyacetone phosphate; Glycerol 3-phosphate; Hydrogen Ion; Isododecanoyl-CoA; LPA(i-12:0/0:0); NAD; NADH; PA(i-12:0/a-13:0); PG(i-12:0/a-13:0); PGP(i-12:0/a-13:0); Phosphate; Pyrophosphate; Water

## References
PMID 16678169, PMID 21173190, PMID 22409430, PMID 18238778, PMID 16460752, PMID 24549054, PMID 7772607, PMID 14702039, PMID 17974005